One subsystem of Pichia pastoris genome-scale metabolic model (pkocabas80/iPichia2), a genome-scale metabolic model of Komagataella pastoris: 17 reactions and 7 genes.

- atp + dephospho-coa → h+ + adp + coa in the mitochondria. dephospho-CoA kinase, mitochondrial (EC 2.7.1.24), no gene assigned.
- h+ + atp + fmn → diphosphate + fad in the mitochondria. FMN adenylyltransferase (EC 2.7.7.2), no gene assigned.
- h+ + nadh + fmn → nad+ + reduced fmn in the cytosol. FMN reductase (EC 1.5.1.-, 1.5.1.36, 1.5.1.39), no gene assigned.
- h2o + atp + 5-formyltetrahydrofolate → h+ + phosphate + adp + 10-formyltetrahydrofolate in the cytosol. formate-tetrahydrofolate ligase, no gene assigned.
- oxygen + l-aspartate → h+ + h2o2 + iminoaspartate in the cytosol. L-aspartate oxidase (EC 1.4.3.16), encoded by COBRAProtein658 [PAS_chr3_0406].
- iminoaspartate + dihydroxyacetone phosphate → 2 h2o + phosphate + quinolinate in the cytosol. quinolinate synthase (EC 2.5.1.72), no gene assigned.
- h2o + nad+ → 2 h+ + amp + nicotinamide d-ribonucleotide in the cytosol. NAD diphosphatase (EC 3.6.1.9, 3.6.1.22), encoded by COBRAProtein95 [PAS_chr1-1_0395].
- h2o + nad+ → 2 h+ + amp + nicotinamide d-ribonucleotide in the mitochondria. NAD diphosphatase (EC 3.6.1.9), no gene assigned.
- h2o + atp + deamino-nad+ + l-glutamine → diphosphate + h+ + nad+ + amp + l-glutamate in the mitochondria. NAD synthase (glutamine-hydrolysing) (EC 6.3.5.1), no gene assigned.
- atp + nicotinate d-ribonucleoside → h+ + adp + nicotinate d-ribonucleotide in the cytosol. Nicotinate D-ribonucleotide synthase (ATP) (EC 2.7.1.-), encoded by COBRAProtein1011 [PAS_chr4_0912].
- atp + nicotinate d-ribonucleoside → h+ + adp + nicotinate d-ribonucleotide in the mitochondria. NICRNS (EC 2.7.1.-), no gene assigned.
- phosphate + nicotinate d-ribonucleoside ⇌ h+ + alpha-d-ribose 1-phosphate + nicotinate in the cytosol. nucleotide phosphatase (EC 2.4.2.1), encoded by COBRAProtein46 [PAS_chr1-1_0132].
- atp + nadh → h+ + adp + nadph in the mitochondria. ATP:NADH 2'-phosphotransferase (EC 2.7.1.86), encoded by COBRAProtein186 [PAS_chr1-4_0124].
- biotinyl-5'-amp + apo-[carboxylase] → amp + holo-[carboxylase] in the cytosol. Biotinyl-5'-AMP:apo-[carboxylase] ligase (AMP-forming) (EC 6.3.4.9, 6.3.4.10, 6.3.4.11, 6.3.4.15), encoded by COBRAProtein694 [PAS_chr3_0569]. Closed in the default model.
- 2 h2o + holo-[carboxylase] → 2 peptide + n6-d-biotinyl-l-lysine in the cytosol. Hydrolase (EC 3.4.-.-), encoded by COBRAProtein195 [PAS_chr1-4_0187]. Closed in the default model.
- h2o + nad+ → h+ + nicotinamide + adp-ribose in the cytosol. NAD nucleosidase (EC 3.2.2.5), no gene assigned.
- h2o + nadp → phosphate + nad+ in the cytosol. NADP phosphatase (EC 3.1.3.-), no gene assigned.

Subsystem: Vitamin and cofactor biosynthesis